One subsystem of S26_minglc_871_04-11-2021 (andreas-wagner-uzh/community-assembly-2022), a genome-scale metabolic model of an organism or community that the file does not name: 11 reactions.
The model file names no subsystems; reactions are grouped by the subsystem or pathway that their identifiers have in BiGG, VMH, KEGG or MetaCyc, so a group may be only a fragment of its pathway.

- Glucosaminate -> NH3 + 2ddglcn in the cytosol. 2-amino-2-deoxy-D-gluconate ammonia-lyase, no gene assigned.
- 2ddglcn <-> Pyruvate + glyald in the cytosol. 2-dehydro-3-deoxy-D-gluconate D-glyceraldehyde-lyase (pyruvate-forming), no gene assigned.
- NADP + D-Glucose <-> NADPH + H+ + Gluconolactone in the cytosol. D-glucose:NADP+ 1-oxidoreductase, no gene assigned.
- NADP + beta-D-Glucose <-> NADPH + H+ + Gluconolactone in the cytosol. beta-D-Glucose:NADP+ 1-oxoreductase, no gene assigned.
- glcn -> H2O + 2ddglcn in the cytosol. D-gluconate hydro-lyase, no gene assigned.
- deoxyribose-5-phosphate <-> Acetaldehyde + Glyceraldehyde3-phosphate in the cytosol. 2-Deoxy-D-ribose-5-phosphate acetaldehyde-lyase, no gene assigned.
- Glyceraldehyde3-phosphate + 6-O-phosphonato-beta-D-fructofuranose <-> D-Xylulose5-phosphate + D-Erythrose4-phosphate in the cytosol. D-Fructose 6-phosphate:D-glyceraldehyde-3-phosphate glycolaldehyde transferase, no gene assigned.
- Glyceraldehyde3-phosphate + s7p <-> D-Erythrose4-phosphate + 6-O-phosphonato-beta-D-fructofuranose in the cytosol. Sedoheptulose-7-phosphate:D-glyceraldehyde-3-phosphate, no gene assigned.
- Glyceraldehyde3-phosphate + s7p <-> D-fructose-6-phosphate + D-Erythrose4-phosphate in the cytosol. Sedoheptulose-7-phosphate:D-glyceraldehyde-3-phosphate, no gene assigned.
- FAD + glcn -> fadh2 + 2dhguln in the cytosol. D-Gluconate:(acceptor) 2-oxidoreductase, no gene assigned.
- Formaldehyde + ru5p-D -> D-arabino-6-Phospho-hex-3-ulose in the cytosol. D-arabino-3-Hexulose 6-phosphate formaldehyde-lyase, no gene assigned.

Subsystem: Pentose phosphate pathway